One subsystem of Path2Models BMID000000140216, a genome-scale metabolic model of Staphylococcus aureus (strain bovine RF122 / ET3-1): 8 reactions and 11 genes.
The model assigns no subsystems; reactions are grouped by the KEGG pathway of their KEGG reaction, so a group may be only a fragment of its pathway. Arrows are two-way because the pipeline did not curate directions.

- CoA + acetoacetyl-CoA(4-) <=> 2 acetyl-CoA(4-) in the intracellular. Acetyl-CoA:acetyl-CoA C-acetyltransferase (EC 2.3.1.16, 2.3.1.9), encoded by SAB0304 or SAB0526.
- a 2-oxocarboxylate + D-lysinium(1+) <=> a D-amino acid + 6-amino-2-oxohexanoic acid zwitterion in the intracellular. D-Lysine:2-oxocarboxylate aminotransferase (EC 2.6.1.21), encoded by SAB1610c.
- 2 H(+) + 2-oxoadipate(2-) + Enzyme N6-(lipoyl)lysine <=> CO(2) + [Dihydrolipoyllysine-residue succinyltransferase] S-glutaryldihydrolipoyllysine in the intracellular. 2-Oxoadipate:lipoamde 2-oxidoreductase(decarboxylating and acceptor-succinylating) (EC 1.2.4.2), encoded by SAB1269c.
- dihydrolipoylprotein + glutaryl-CoA(5-) <=> CoA + [Dihydrolipoyllysine-residue succinyltransferase] S-glutaryldihydrolipoyllysine in the intracellular. Glutaryl-CoA:dihydrolipoamide S-succinyltransferase (EC 2.3.1.61), encoded by SAB1268c.
- H(+) + L-lysinium(1+) <=> CO(2) + cadaverine in the intracellular. L-lysine carboxy-lyase (cadaverine-forming) (EC 4.1.1.18), encoded by SAB0430 or MetaCyc_GJVS_436_MONOMER.
- H2O + crotonoyl-CoA(4-) <=> (S)-3-hydroxybutanoyl-CoA(4-) in the intracellular. (S)-3-Hydroxybutanoyl-CoA hydro-lyase (EC 4.2.1.-, 4.2.1.116, 4.2.1.17, 4.2.1.55), no gene assigned.
- H(+) + NADH(2-) + acetoacetyl-CoA(4-) <=> (S)-3-hydroxybutanoyl-CoA(4-) + NAD(+) in the intracellular. (S)-3-Hydroxybutanoyl-CoA:NAD+ oxidoreductase (EC 1.1.1.157, 1.1.1.211, 1.1.1.35), encoded by SAB0171c.
- H2O + NAD(+) + 4-trimethylammoniobutanal <=> 2 H(+) + NADH(2-) + 4-(trimethylammonio)butanoate in the intracellular. 4-Trimethylammoniobutanal:NAD+ 1-oxidoreductase (EC 1.2.1.3, 1.2.1.47), encoded by SAB0108 or SAB1857 or SAB2006c.

Subsystem: Lysine degradation